Burkholderia.gladioli_12_model (LanCong07/maize): Transport, Outer Membrane Porin
Organism: Burkholderia gladioli
41 reactions and 1 gene.
The model file names no subsystems; reactions are grouped by the subsystem or pathway that their identifiers have in BiGG, VMH, KEGG or MetaCyc, so a group may be only a fragment of its pathway.

1. CO2 transport via diffusion (extracellular to periplasm)
   CO2 [extracellular space] <=> CO2 [periplasm]
   Genes: none (spontaneous)
   MetaNetX MNXR96810

2. H2O transport via diffusion (extracellular to periplasm)
   H2O [extracellular space] <=> H2O [periplasm]
   Genes: bin2_SPAdes_re_assembly_contigs_fa_82 (can also be spontaneous)
   Rhea 29667, 29668; MetaNetX MNXR98641

Boundary reactions, extracellular space, both ways: Meso-2,6-Diaminoheptanedioate; L-alanine-D-glutamate-meso-2,6-diaminoheptanedioate-D-alanine; Acetoacetate; Acetate; D-Alanyl-D-alanine; N-Acetyl-D-glucosamine(anhydrous)N-Acetylmuramic acid; L-Arginine; L-Aspartate; Butyrate (n-C4:0); Chloramphenicol; L-Cysteine; Doxorubicin; Formate; L-Fucose; Fusidic acid; D-Galactarate; D-Gluconate; D-Glucarate; L-Glutamine; L-Glutamate; Glycine; L-Histidine; Hexanoate (n-C6:0); Indole; L-Lysine; L-Methionine; Magnesium; L-Phenylalanine; Propanal; Propionate (n-C3:0); L-Proline; Pyruvate; Shikimate; Trehalose; L-Tryptophan; Tetracycline; L-Tyrosine; Uracil; Xanthine.